AGORA2 Cronobacter sakazakii 680: N-glycan degradation
Organism: Cronobacter sakazakii 680
10 reactions and 16 genes.

1. alpha-L-fucoside fucohydrolase (AFFH)
   alpha-L-Fucoside + H2O <=> L-fucose + alcohol  (cytosol)
   Genes: arfA [WP_007891521.1] or BN126_RS12835

2. CMP-N-acetylneuraminate:alpha-N-acetylneuraminyl-2,3-beta-D-galactoside alpha-2,8-N-acetylneuraminyltransferase (ANANBGANANT)
   CMP-N-acetyl-beta-neuraminate(2-) + alpha-N-acetylneuraminosyl-(2->3)-beta-D-galactosyl-(1->4)-beta-D-glucosylceramide(1-) <=> CMP + GD3 + H+  (cytosol)
   Genes: ispA [WP_007781336.1] or BN126_RS00790

3. CMP-N-acetylneuraminate:alpha-N-acetylneuraminyl-2,3-beta-D-galactoside alpha-2,8-N-acetylneuraminyltransferase (ANANGAANT)
   alpha-N-Acetylneuraminyl-2,3-beta-D-galactosyl-R + CMP-N-acetyl-beta-neuraminate(2-) <=> alpha-N-Acetylneuraminyl-2,8-alpha-N-acetylneuraminyl-2,3-beta-D- galactosyl-R + CMP + H+  (cytosol)
   Genes: BN126_RS00790 or ispA [WP_007781336.1]

4. Acylneuraminyl hydrolase (ANH)
   N-acetylneuraminate + GT1b <=> GQ1 + H2O  (cytosol)
   Genes: bglX [WP_004387798.1] or BN126_RS09640 or CsakCS931_RS06875 [WP_007891831.1] or BN126_RS12435 or CsakCS931_RS19985 [WP_007894411.1]

5. Acylneuraminyl hydrolase (ANMNLH)
   N-acetylneuraminate + D-galactosyl-N-acylsphingosine + H+ <=> N-Acetylneuraminyl-Galactosylceramide + H2O  (cytosol)
   Genes: CsakCS931_RS19985 [WP_007894411.1] or BN126_RS12435 or CsakCS931_RS06875 [WP_007891831.1] or bglX [WP_004387798.1] or BN126_RS09640

6. beta-L-galactose-1-phosphate phosphohydrolase (BGALPPH)
   D-galactopyranose 1-phosphate + H2O <=> L-Galactose + phosphate  (cytosol)
   Genes: otsB [WP_007850904.1]

7. Dolichyl-beta-D-mannosyl-phosphate dolichylphosphohydrolase (DCLMPDOH)
   Dolichyl phosphate D-mannose, human liver homolog + 10 H2O <=> dolichyl phosphate(2-) + 10 H+ + 10 D-Mannose  (cytosol)
   Genes: WP_004387638.1

8. Acyl-CoA:beta-D-galactoside 6-acetyltransferase (G6AT)
   Acetyl-CoA + beta-D-Galactoside <=> 6-Acetyl-beta-D-galactoside + CoA  (cytosol)
   Genes: WP_029039439.1

9. D-Galactosyl-N-acetyl-D-galactosaminyl-(N-acetylneuraminyl)-D- galactosyl-D-glucosylceramide galactohydrolase (GAGDGGCGH)
   ganglioside GM1 + H2O <=> N-Acetyl-D-galactosaminyl-1,4-beta-N-acetylneuraminyl-2,3-alpha-D- galactosyl-1,4-beta-D-glucosylceramide + D-Galactose  (cytosol)
   Genes: CsakCS931_RS13375 [WP_007889379.1] or BN126_RS14395

10. UDP-alpha-D-galactose:D-galactosyl-(1->4)-beta-D-glucosyl-R 3-beta-galactosyltransferase (GALGGT)
   D-Galactosyl-1,4-beta-D-glucosyl-R + UDP-D-galactose(2-) <=> D-Galactosyl-1,3-beta-D-galactosyl-1,4-beta-D-glucosyl-R + H+ + UDP  (cytosol)
   Genes: BN126_RS07235 or lpxB [WP_007896695.1]